One subsystem of 105219.63 (emmamglass/ProbioticsAndWomensHealth), a genome-scale metabolic model of Ralstonia mannitolilytica: 10 reactions and 49 genes.
The model file names no subsystems; reactions are grouped by the subsystem or pathway that their identifiers have in BiGG, VMH, KEGG or MetaCyc, so a group may be only a fragment of its pathway.
Gene identifiers with a prefix, such as pacr:FXN63_01230, appear to be sequence matches in KEGG and can belong to other species.

reaction | equation | compartment | EC | gene rule | PMID
Butanoyl-CoA:oxygen 2-oxidoreductase | FAD + Butyryl-CoA <=> Crotonyl-CoA + FADH2 | cytosol | 1.3.3.6, 1.3.8.1, 1.3.99.- | pacr:FXN63_01230 or rmn:TK49_19420 or gps:C427_1949 or rmn:TK49_04390 or fre:Franean1_4497 or cai:Caci_6995 or reh:H16_B0752 or rmn:TK49_10295 or rmn:TK49_05790 or thep:DYI95_006245 or tii:DY252_03035 or bme:BMEII0495 or rpa:RPA1236 or ctc:CTC_01387 or fil:BN1229_v1_0112 or bcew:DM40_2800 | -
Glutaryl-CoA:(acceptor) 2,3-oxidoreductase (decarboxylating) | Glutaryl-CoA + FAD + H+ <=> CO2 + Crotonyl-CoA + FADH2 | cytosol | 1.3.99.7 | rmn:TK49_08465 | -
Probable Enoyl-Coa Hydratase/Isomerase | H2O + Crotonyl-CoA <=> (S)-3-Hydroxybutyryl-CoA | cytosol | 4.2.1.-, 4.2.1.17, 4.2.1.55 | slp:Slip_0580 or rmn:TK49_04565 or rmn:TK49_17295 or rmn:TK49_00005 or hahe:ENC22_22280 or msd:MYSTI_03118 or asoc:CB4_02579 or agr:AGROH133_11679 or dex:HWD60_13890 | -
Long-Chain-3-Hydroxyacyl-Coa Dehydrogenase | NAD + (S)-3-Hydroxybutyryl-CoA <=> NADH + H+ + Acetoacetyl-CoA | cytosol | 1.1.1.211, 1.1.1.35 | fhi:FSC454_07420 or rmn:TK49_11415 or cbw:RR42_s3042 or rpi:Rpic_0349 | -
Acetyl-Coa C-Acyltransferase, Putative / 3-Ketoacyl-Coa Thiolase, Putative | 2 Acetyl-CoA <=> CoA + Acetoacetyl-CoA | cytosol | 2.3.1.9 | rmn:TK49_04400 or rmn:TK49_12205 or rmn:TK49_11425 or rmn:TK49_05775 or rmn:TK49_12180 | -
Lauroyl-CoA:(acceptor) 2,3-oxidoreductase | (2E)-Dodecenoyl-CoA + FADH2 => Lauroyl-CoA + FAD | cytosol | 1.3.3.6, 1.3.99.-, 1.3.99.13 | rmn:TK49_19420 or fre:Franean1_4497 or cai:Caci_6995 or rmn:TK49_10295 or rmn:TK49_05790 or bme:BMEII0495 or rpa:RPA1236 or fil:BN1229_v1_0112 or bcew:DM40_2800 | -
Octanoyl-CoA:oxygen 2-oxidoreductase | (2E)-Octenoyl-CoA + FADH2 => Octanoyl-CoA + FAD | cytosol | 1.3.3.6, 1.3.99.-, 1.3.99.13 | rmn:TK49_19420 or fre:Franean1_4497 or cai:Caci_6995 or rmn:TK49_10295 or rmn:TK49_05790 or bme:BMEII0495 or rpa:RPA1236 or fil:BN1229_v1_0112 or bcew:DM40_2800 | -
Decanoyl-CoA:(acceptor) 2,3-oxidoreductase | (2E)-Decenoyl-CoA + FADH2 => Decanoyl-CoA + FAD | cytosol | 1.3.3.6, 1.3.99.-, 1.3.99.13 | rmn:TK49_19420 or fre:Franean1_4497 or cai:Caci_6995 or rmn:TK49_10295 or rmn:TK49_05790 or bme:BMEII0495 or rpa:RPA1236 or fil:BN1229_v1_0112 or bcew:DM40_2800 | -
primary_alcohol:NAD+ oxidoreductase | 1-Alcohol + NAD <=> RCHO + NADH + H+ | cytosol | 1.1.1.1, 1.1.1.71 | bxe:Bxe_B2518 or sphs:ETR14_23385 or bxe:Bxe_C1266 or rmn:TK49_01555 or trb:HB776_05105 or rmn:TK49_07190 or efq:DR75_2149 or xom:XOO1325 or add:HUW48_05535 | -
Aldehyde:NAD+ oxidoreductase | H2O + NAD + RCHO <=> Fatty acid + NADH + 2 H+ | cytosol | 1.2.1.3, 1.2.1.5 | rmn:TK49_03875 or rmn:TK49_11795 or bxe:Bxe_A0172 or rmn:TK49_15035 or rmn:TK49_12880 | -

Subsystem: Fatty Acid Degradation